Cardiolipin Biosynthesis CL(18:1(11Z)/18:0/18:1(9Z)/18:1(11Z)) (SMP0069969, PW070983)

Organism: Mus musculus
Category: Metabolite Pathway / Metabolic
Propagated by homology from SMP0028510

Description
Cardiolipin (CL) is an important component of the inner mitochondrial membrane where it constitutes about 20% of the total lipid composition. It is essential for the optimal function of numerous enzymes that are involved in mitochondrial energy metabolism (Wikipedia). Cardiolipin biosynthesis occurs mainly in the mitochondria, but there also exists an alternative synthesis route for CDP-diacylglycerol that takes place in the endoplasmic reticulum. This second route may supplement this pathway. All membrane-localized enzymes are coloured dark green in the image. First, dihydroxyacetone phosphate (or glycerone phosphate) from glycolysis is used by the cytosolic enzyme glycerol-3-phosphate dehydrogenase [NAD(+)] to synthesize sn-glycerol 3-phosphate. Second, the mitochondrial outer membrane enzyme glycerol-3-phosphate acyltransferase esterifies an acyl-group to the sn-1 position of sn-glycerol 3-phosphate to form 1-acyl-sn-glycerol 3-phosphate (lysophosphatidic acid or LPA). Third, the enzyme 1-acyl-sn-glycerol-3-phosphate acyltransferase converts LPA into phosphatidic acid (PA or 1,2-diacyl-sn-glycerol 3-phosphate) by esterifying an acyl-group to the sn-2 position of the glycerol backbone. PA is then transferred to the inner mitochondrial membrane to continue cardiolipin synthesis. Fourth, magnesium-dependent phosphatidate cytidylyltransferase catalyzes the conversion of PA into CDP-diacylglycerol. Fifth, CDP-diacylglycerol--glycerol-3-phosphate 3-phosphatidyltransferase synthesizes phosphatidylglycerophosphate (PGP). Sixth, phosphatidylglycerophosphatase and protein-tyrosine phosphatase dephosphorylates PGP to form phosphatidylglycerol (PG). Last, cardiolipin synthase catalyzes the synthesis of cardiolipin by transferring a phosphatidyl group from a second CDP-diacylglycerol to PG. It requires a divalent metal cation cofactor.

Proteins
Glycerol-3-phosphate acyltransferase 1, mitochondrial (Gpam, Q61586); Phosphatidylglycerophosphatase and protein-tyrosine phosphatase 1 (Ptpmt1, Q66GT5); CDP-diacylglycerol--glycerol-3-phosphate 3-phosphatidyltransferase, mitochondrial (Pgs1, Q8BHF7); Phosphatidate cytidylyltransferase 2 (Cds2, Q99L43); 1-acyl-sn-glycerol-3-phosphate acyltransferase epsilon (Agpat5, Q9D1E8); Cardiolipin synthase (CMP-forming) (Crls1, Q80ZM8); Glycerol-3-phosphate dehydrogenase [NAD(+)], cytoplasmic (Gpd1, P13707)

Metabolites
CDP-DG(18:1(11Z)/18:0); CDP-DG(18:1(9Z)/18:1(11Z)); CL(18:1(11Z)/18:0/18:1(9Z)/18:1(11Z)); Coenzyme A; Cytidine monophosphate; Cytidine triphosphate; Dihydroxyacetone phosphate; Glycerol 3-phosphate; Hydrogen Ion; LPA(18:1(11Z)/0:0); NAD; NADH; PA(18:1(11Z)/18:0); PG(18:1(11Z)/18:0); PGP(18:1(11Z)/18:0); Phosphate; Pyrophosphate; Stearoyl-CoA; Water; cis-Vaccenoyl-CoA

Steps
1. NADH + Dihydroxyacetone phosphate + Hydrogen Ion => NAD + Glycerol 3-phosphate; enzyme: Glycerol-3-phosphate dehydrogenase [NAD(+)], cytoplasmic (Gpd1)
2. Glycerol 3-phosphate + cis-Vaccenoyl-CoA => Coenzyme A + LPA(18:1(11Z)/0:0); enzyme: Glycerol-3-phosphate acyltransferase 1, mitochondrial (Gpam)
3. Stearoyl-CoA + LPA(18:1(11Z)/0:0) => Coenzyme A + PA(18:1(11Z)/18:0); enzyme: 1-acyl-sn-glycerol-3-phosphate acyltransferase epsilon (Agpat5)
4. Transport: PA(18:1(11Z)/18:0) [Mitochondrial Outer Membrane] => PA(18:1(11Z)/18:0) [Mitochondrial Inner Membrane]
5. Cytidine triphosphate + PA(18:1(11Z)/18:0) => CDP-DG(18:1(11Z)/18:0) + Pyrophosphate; enzyme: Phosphatidate cytidylyltransferase 2 (Cds2); EC 2.7.7.41
6. CDP-DG(18:1(11Z)/18:0) + Glycerol 3-phosphate => Cytidine monophosphate + PGP(18:1(11Z)/18:0); enzyme: CDP-diacylglycerol--glycerol-3-phosphate 3-phosphatidyltransferase, mitochondrial (Pgs1); EC 2.7.8.5
7. Water + PGP(18:1(11Z)/18:0) => Phosphate + PG(18:1(11Z)/18:0); enzyme: Phosphatidylglycerophosphatase and protein-tyrosine phosphatase 1 (Ptpmt1)
8. CDP-DG(18:1(9Z)/18:1(11Z)) + PG(18:1(11Z)/18:0) => Cytidine monophosphate + CL(18:1(11Z)/18:0/18:1(9Z)/18:1(11Z)); enzyme: Cardiolipin synthase (CMP-forming) (Crls1)

Linked pathways
Glycolysis via Dihydroxyacetone phosphate

References
PMID 22409430